AGORA2 Lachnoclostridium nov ERR1022392: Starch and sucrose metabolism
Organism: Lachnoclostridium nov ERR1022392
20 reactions and 15 genes.
Reactions are grouped by the subsystem they have in other AGORA2 strains.

reaction | equation | compartment | EC | gene rule | PMID
1,4-beta-D-Glucan glucohydrolase | cellobiose + Water => 2 D-glucose | cytoplasm | 3.2.1.21 | ERR1022392.contigs.RAST.CDS.2884 or ERR1022392.contigs.RAST.CDS.4339 or ERR1022392.contigs.RAST.CDS.4349 | -
beta-glucosidase (methyl-alpha-D-glucoside) | Water + alpha-Methyl-D-glucoside <=> D-glucose + methanol | cytoplasm | 3.2.1.21 | ERR1022392.contigs.RAST.CDS.4339 or ERR1022392.contigs.RAST.CDS.4349 or ERR1022392.contigs.RAST.CDS.2884 | -
beta-glucosidase | Water + beta-Methylglucoside <=> D-glucose + methanol | cytoplasm | 3.2.1.21 | ERR1022392.contigs.RAST.CDS.2884 or ERR1022392.contigs.RAST.CDS.4349 or ERR1022392.contigs.RAST.CDS.4339 | -
Maltodextrin glucosidase (dextrin) | Dextrin + 5 Water => 6 D-glucose | cytoplasm | 3.2.1.20 | ERR1022392.contigs.RAST.CDS.5397 or ERR1022392.contigs.RAST.CDS.3798 or ERR1022392.contigs.RAST.CDS.3797 | -
beta-fructofuranosidase | Water + Sucrose 6-phosphate => D-Fructose + D-Glucose 6-phosphate | cytoplasm | 3.2.1.26 | ERR1022392.contigs.RAST.CDS.5391 or ERR1022392.contigs.RAST.CDS.5218 | -
glycogen synthase (ADPGlc) | ADP alpha-D-glucoside(2-) => ADP + Glycogen + proton | cytoplasm | 2.4.1.21 | ERR1022392.contigs.RAST.CDS.3888 | -
glycogen phosphorylase | Glycogen + hydrogenphosphate => D-Glucose 1-phosphate | cytoplasm | - | ERR1022392.contigs.RAST.CDS.2474 or ERR1022392.contigs.RAST.CDS.771 | -
Isomaltose 6-alpha-D-glucanohydrolase | Water + Isomaltose, Brachiose => 2 D-glucose | cytoplasm | 3.2.1.10 | ERR1022392.contigs.RAST.CDS.5397 or ERR1022392.contigs.RAST.CDS.3798 or ERR1022392.contigs.RAST.CDS.3797 | -
trehalose-6-phosphate hydrolase | Water + alpha,alpha-Trehalose 6-phosphate => D-Glucose 6-phosphate + D-glucose | cytoplasm | 3.2.1.93 | ERR1022392.contigs.RAST.CDS.3119 or ERR1022392.contigs.RAST.CDS.3929 | -
Amylomaltase (maltotriose) | Maltose + maltotriose => D-glucose + Maltotetraose | cytoplasm | 2.4.1.25 | ERR1022392.contigs.RAST.CDS.2470 | -
Amylomaltase (maltotetraose) | Maltose + Maltotetraose => D-glucose + maltopentaose | cytoplasm | 2.4.1.25 | ERR1022392.contigs.RAST.CDS.2470 | -
Amylomaltase (maltopentaose) | Maltose + maltopentaose => D-glucose + Maltohexaose | cytoplasm | 2.4.1.25 | ERR1022392.contigs.RAST.CDS.2470 | -
Amylomaltase (maltohexaose) | Maltose + Maltohexaose => D-glucose + maltoheptaose | cytoplasm | 2.4.1.25 | ERR1022392.contigs.RAST.CDS.2470 | -
Maltodextrin glucosidase (maltoheptaose) | Water + maltoheptaose => D-glucose + Maltohexaose | cytoplasm | 3.2.1.1 | ERR1022392.contigs.RAST.CDS.5397 or ERR1022392.contigs.RAST.CDS.3797 or ERR1022392.contigs.RAST.CDS.3798 | -
Maltodextrin glucosidase (maltohexaose) | Water + Maltohexaose => D-glucose + maltopentaose | cytoplasm | 3.2.1.1 | ERR1022392.contigs.RAST.CDS.3797 or ERR1022392.contigs.RAST.CDS.3798 or ERR1022392.contigs.RAST.CDS.5397 | -
Maltodextrin glucosidase (maltopentaose) | Water + maltopentaose => D-glucose + Maltotetraose | cytoplasm | 3.2.1.1 | ERR1022392.contigs.RAST.CDS.3797 or ERR1022392.contigs.RAST.CDS.3798 or ERR1022392.contigs.RAST.CDS.5397 | -
Maltodextrin glucosidase (maltotetraose) | Water + Maltotetraose => D-glucose + maltotriose | cytoplasm | 3.2.1.1 | ERR1022392.contigs.RAST.CDS.5397 or ERR1022392.contigs.RAST.CDS.3797 or ERR1022392.contigs.RAST.CDS.3798 | -
Maltodextrin Glucosidase (Maltotriose) | Water + maltotriose => D-glucose + Maltose | cytoplasm | 3.2.1.20 | ERR1022392.contigs.RAST.CDS.3798 or ERR1022392.contigs.RAST.CDS.3797 or ERR1022392.contigs.RAST.CDS.5397 | -
Alpha-Glucosidase | Water + Maltose => 2 D-glucose | cytoplasm | 3.2.1.20 | ERR1022392.contigs.RAST.CDS.3798 or ERR1022392.contigs.RAST.CDS.3797 or ERR1022392.contigs.RAST.CDS.5397 | -
maltose O-acetyltransferase | Acetyl-CoA + Maltose <=> Acetyl-maltose + Coenzyme A | cytoplasm | 2.3.1.79 | ERR1022392.contigs.RAST.CDS.4484 | -